Cardiolipin Biosynthesis CL(16:1(9Z)/22:6(4Z,7Z,10Z,13Z,16Z,19Z)/22:6(4Z,7Z,10Z,13Z,16Z,19Z)/16:1(9Z)) (SMP0027920, PW028797)

Organism: Homo sapiens
Category: Metabolic

Reactions
1. NADH + Dihydroxyacetone phosphate + Hydrogen Ion => NAD + Glycerol 3-phosphate; catalyst: Glycerol-3-phosphate dehydrogenase [NAD(+)], cytoplasmic (GPD1)
2. Palmitoleyl-CoA + Glycerol 3-phosphate => Coenzyme A + LPA(16:1(9Z)/0:0); catalyst: Glycerol-3-phosphate acyltransferase 1, mitochondrial (GPAM)
3. Docosahexaenoyl-CoA + LPA(16:1(9Z)/0:0) => Coenzyme A + PA(16:1(9Z)/22:6(4Z,7Z,10Z,13Z,16Z,19Z)); catalyst: 1-acyl-sn-glycerol-3-phosphate acyltransferase epsilon (AGPAT5)
4. PA(16:1(9Z)/22:6(4Z,7Z,10Z,13Z,16Z,19Z)) + Cytidine triphosphate => CDP-DG(16:1(9Z)/22:6(4Z,7Z,10Z,13Z,16Z,19Z)) + Pyrophosphate; catalyst: Phosphatidate cytidylyltransferase 2 (CDS2); EC 2.7.7.41
5. CDP-DG(16:1(9Z)/22:6(4Z,7Z,10Z,13Z,16Z,19Z)) + Glycerol 3-phosphate => PGP(16:1(9Z)/22:6(4Z,7Z,10Z,13Z,16Z,19Z)) + Cytidine monophosphate; catalyst: CDP-diacylglycerol--glycerol-3-phosphate 3-phosphatidyltransferase, mitochondrial (PGS1); EC 2.7.8.5
6. PGP(16:1(9Z)/22:6(4Z,7Z,10Z,13Z,16Z,19Z)) + Water => PG(16:1(9Z)/22:6(4Z,7Z,10Z,13Z,16Z,19Z)) + Phosphate; catalyst: Phosphatidylglycerophosphatase and protein-tyrosine phosphatase 1 (PTPMT1)
7. PG(16:1(9Z)/22:6(4Z,7Z,10Z,13Z,16Z,19Z)) + CDP-DG(22:6(4Z,7Z,10Z,13Z,16Z,19Z)/16:1(9Z)) => Cytidine monophosphate + CL(16:1(9Z)/22:6(4Z,7Z,10Z,13Z,16Z,19Z)/22:6(4Z,7Z,10Z,13Z,16Z,19Z)/16:1(9Z)); catalyst: Cardiolipin synthase (CRLS1)

Linked pathways
Glycolysis via Dihydroxyacetone phosphate

Proteins
Phosphatidate cytidylyltransferase 2 (CDS2, O95674); Cardiolipin synthase (CRLS1, Q9UJA2); CDP-diacylglycerol--glycerol-3-phosphate 3-phosphatidyltransferase, mitochondrial (PGS1, Q32NB8); Glycerol-3-phosphate acyltransferase 1, mitochondrial (GPAM, Q9HCL2); Glycerol-3-phosphate dehydrogenase [NAD(+)], cytoplasmic (GPD1, P21695); Phosphatidylglycerophosphatase and protein-tyrosine phosphatase 1 (PTPMT1, Q8WUK0); 1-acyl-sn-glycerol-3-phosphate acyltransferase epsilon (AGPAT5, Q9NUQ2)

Metabolites
CDP-DG(16:1(9Z)/22:6(4Z,7Z,10Z,13Z,16Z,19Z)); CDP-DG(22:6(4Z,7Z,10Z,13Z,16Z,19Z)/16:1(9Z)); CL(16:1(9Z)/22:6(4Z,7Z,10Z,13Z,16Z,19Z)/22:6(4Z,7Z,10Z,13Z,16Z,19Z)/16:1(9Z)); Coenzyme A; Cytidine monophosphate; Cytidine triphosphate; Dihydroxyacetone phosphate; Docosahexaenoyl-CoA; Glycerol 3-phosphate; Hydrogen Ion; LPA(16:1(9Z)/0:0); NAD; NADH; PA(16:1(9Z)/22:6(4Z,7Z,10Z,13Z,16Z,19Z)); PG(16:1(9Z)/22:6(4Z,7Z,10Z,13Z,16Z,19Z)); PGP(16:1(9Z)/22:6(4Z,7Z,10Z,13Z,16Z,19Z)); Palmitoleyl-CoA; Phosphate; Pyrophosphate; Water

Summary
Cardiolipin (CL) is an important component of the inner mitochondrial membrane where it constitutes about 20% of the total lipid composition. It is essential for the optimal function of numerous enzymes that are involved in mitochondrial energy metabolism. (Wikipedia) Cardiolipin biosynthesis occurs mainly in the mitochondria, but there also exists an alternative synthesis route for CDP-diacylglycerol that takes place in the endoplasmic reticulum. This second route may supplement this pathway. All membrane-localized enzymes are coloured dark green in the image. First, dihydroxyacetone phosphate (or glycerone phosphate) from glycolysis is used by the cytosolic enzyme glycerol-3-phosphate dehydrogenase [NAD(+)] to synthesize sn-glycerol 3-phosphate. Second, the mitochondrial outer membrane enzyme glycerol-3-phosphate acyltransferase esterifies an acyl-group to the sn-1 position of sn-glycerol 3-phosphate to form 1-acyl-sn-glycerol 3-phosphate (lysophosphatidic acid or LPA). Third, the enzyme 1-acyl-sn-glycerol-3-phosphate acyltransferase converts LPA into phosphatidic acid (PA or 1,2-diacyl-sn-glycerol 3-phosphate) by esterifying an acyl-group to the sn-2 position of the glycerol backbone. PA is then transferred to the inner mitochondrial membrane to continue cardiolipin synthesis. Fourth, magnesium-dependent phosphatidate cytidylyltransferase catalyzes the conversion of PA into CDP-diacylglycerol. Fifth, CDP-diacylglycerol--glycerol-3-phosphate 3-phosphatidyltransferase synthesizes phosphatidylglycerophosphate (PGP). Sixth, phosphatidylglycerophosphatase and protein-tyrosine phosphatase dephosphorylates PGP to form phosphatidylglycerol (PG). Last, cardiolipin synthase catalyzes the synthesis of cardiolipin by transferring a phosphatidyl group from a second CDP-diacylglycerol to PG. It requires a divalent metal cation cofactor.

References
PMID 16678169, PMID 21173190, PMID 22409430, PMID 18238778, PMID 16460752, PMID 24549054, PMID 7772607, PMID 14702039, PMID 17974005